Results_151006_Anaerobic_0.25_iMM904_NADcorrected_1127_FTHFLm_Rintala_Anaerobic_g_m_n_c (tlawrence3/Tasmanian-Devil): genome-scale metabolic model of Saccharomyces cerevisiae S288C
File Results_151006_Anaerobic_0.25_iMM904_NADcorrected_1127_FTHFLm_Rintala_Anaerobic_g_m_n_c.mat in the GitHub repository tlawrence3/Tasmanian-Devil.
iMM904_NADcorrected_1127_FTHFLm_Rintala_Anaerobic_g_m_n_c

The model has 473 reactions, 481 metabolites and 288 genes. Metabolites by compartment: cytosol 276, mitochondrion 100, extracellular space 74, peroxisome 14, endoplasmic reticulum 8, vacuole 6, nucleus 3.
The model file names no subsystems; reactions are grouped by the subsystem or pathway that their identifiers have in BiGG, VMH, KEGG or MetaCyc, so a group may be only a fragment of its pathway.

Subsystems (reactions, genes):
- Transport, extracellular: 66, 21
- Transport, Mitochondrial: 64, 5
- Nucleotide Salvage Pathway: 36, 14
- Purine and Pyrimidine Biosynthesis: 17, 21
- Cofactor and Prosthetic Group Biosynthesis: 15, 5
- Reactions with no subsystem: 14, 21
- Arginine and proline metabolism: 14, 10
- Sterol Metabolism: 14, 11
- Alternate Carbon Metabolism: 13, 16
- Glycolysis / Gluconeogenesis: 13, 24
- Tyrosine, Tryptophan, and Phenylalanine Metabolism: 13, 13
- Transport, Peroxisomal: 12, 0
- Valine, leucine, and isoleucine metabolism: 10, 6
- Pyruvate metabolism: 10, 14
- Transport: 9, 5
- Exchange and demand reactions: 9, 0
- Transport, Endoplasmic Reticular: 8, 0
- Citric Acid Cycle: 8, 12
- Methionine Metabolism: 8, 8
- Pentose phosphate pathway: 8, 10
- Transport, Vacuolar: 6, 0
- Oxidative Phosphorylation: 6, 25
- Glycine and Serine Metabolism: 6, 10
- Threonine and Lysine Metabolism: 6, 3
- Ubiquinone Biosynthesis: 5, 0
- Complex Alcohol Metabolism: 5, 8
- Thiamine metabolism: 5, 0
- Folate Metabolism: 5, 3
- Cysteine Metabolism: 4, 6
- Alanine and Aspartate Metabolism: 4, 6
- Transport, Nuclear: 4, 0
- Sterol Biosynthesis: 4, 5
- Glutamate metabolism: 4, 2
- Urea cycle/amino group metabolism: 3, 2
- Cholesterol metabolism: 3, 4
- Quinone Biosynthesis: 2, 0
- Heme Biosynthesis: 2, 0
- Glycine, serine, alanine, and threonine metabolism: 2, 2
- Purine synthesis: 2, 2
- Tryptophan metabolism: 2, 2
- Fructose and mannose metabolism: 2, 2
- Propanoate metabolism: 1, 0
- Transport of unknown mechanism: 1, 0
- Other Amino Acid Metabolism: 1, 0
- Lysine metabolism: 1, 0
- IMP Biosynthesis: 1, 1
- Asparagine metabolism: 1, 4
- Steroid biosynthesis: 1, 1
- Fatty Acid Metabolism: 1, 1
- Carnitine shuttle: 1, 2
- Fatty acid biosynthesis: 1, 0
- Glycerophospholipid metabolism: 1, 1
- Glycerolipid metabolism: 1, 1
- Proline Metabolism: 1, 0
- Galactose metabolism: 1, 2
- Terpenoid backbone biosynthesis: 1, 0
- Glycine, serine and threonine metabolism: 1, 1
- GlycolysisGluconeogenesis: 1, 1
- Glutathione metabolism: 1, 5
- Butanoate metabolism: 1, 0
- --: 1, 0
- Methylglyoxal Metabolism: 1, 0
- NAD Biosynthesis: 1, 0
- Purine metabolism: 1, 1
- Phospholipid Biosynthesis: 1, 0
- TCA cycle: 1, 2
- Anaplerotic Reactions: 1, 1
- Histidine metabolism: 1, 5
- D-Alanine metabolism: 1, 0
- Nucleotides: 1, 1
- Methionine and cysteine metabolism: 1, 0